C_acetobutylicum (DriesClose/Validation-PaRMMoSaHN): L-aspartate degradation II
Organism: an organism or community that the file does not name
7 reactions and 5 genes.

reaction | equation | compartment | EC | gene rule | PMID
rxn00260_c0: L-Aspartate:2-oxoglutarate aminotransferase | 2-Oxoglutarate + L-Aspartate <-> L-Glutamate + Oxaloacetate | cytosol | 2.6.1.1 | BCPNCO_02110 or BCPNCO_05295 or BCPNCO_08855 or BCPNCO_09390 or BCPNCO_12185 | -
rxn00493_c0: L-Phenylalanine:2-oxoglutarate aminotransferase | 2-Oxoglutarate + L-Phenylalanine <-> L-Glutamate + Phenylpyruvate | cytosol | 2.6.1.1, 2.6.1.57, 2.6.1.27 | BCPNCO_02110 or BCPNCO_05295 or BCPNCO_08855 or BCPNCO_09390 or BCPNCO_12185 | -
rxn00527_c0: L-Tyrosine:2-oxoglutarate aminotransferase | 2-Oxoglutarate + L-Tyrosine <-> L-Glutamate + p-hydroxyphenylpyruvate | cytosol | 2.6.1.1 | BCPNCO_02110 or BCPNCO_05295 or BCPNCO_08855 or BCPNCO_09390 or BCPNCO_12185 | -
rxn00647_c0: L-Cysteine:2-oxoglutarate aminotransferase | 2-Oxoglutarate + L-Cysteine <-> L-Glutamate + Mercaptopyruvate | cytosol | 2.6.1.1 | BCPNCO_02110 or BCPNCO_05295 or BCPNCO_08855 or BCPNCO_09390 or BCPNCO_12185 | -
rxn01757_c0: L-Cysteate:2-oxoglutarate aminotransferase | 2-Oxoglutarate + L-Cysteate <-> L-Glutamate + 3-Sulfopyruvate | cytosol | 2.6.1.1 | BCPNCO_02110 or BCPNCO_05295 or BCPNCO_08855 or BCPNCO_09390 or BCPNCO_12185 | -
rxn01906_c0: 3-Sulfino-L-alanine:2-oxoglutarate aminotransferase | 2-Oxoglutarate + 3-Sulfinoalanine <-> L-Glutamate + 3-Sulfinopyruvate | cytosol | 2.6.1.1 | BCPNCO_02110 or BCPNCO_05295 or BCPNCO_08855 or BCPNCO_09390 or BCPNCO_12185 | -
rxn15507_c0: L-erythro-4-Hydroxyglutamate:2-oxoglutarate aminotransferase | 2-Oxoglutarate + (2S,4R)-2-amino-4-hydroxypentanedioate <-> L-Glutamate + (2R)-2-hydroxy-4-oxopentanedioate | cytosol | 2.6.1.1 | BCPNCO_02110 or BCPNCO_05295 or BCPNCO_08855 or BCPNCO_09390 or BCPNCO_12185 | -

Genes: BCPNCO_02110, BCPNCO_05295, BCPNCO_08855, BCPNCO_09390, BCPNCO_12185